One subsystem of AGORA2 Salmonella enterica subsp enterica serovar Agona str 06 O 05, a genome-scale metabolic model of Salmonella enterica subsp enterica serovar Agona str 06 O 05, version 2.01: 9 reactions and 11 genes.

- Fe2+ + Protoporphyrin → 2 proton + Protoheme in the cytosol. Ferrochelatase, Cytosol, encoded by SA06_RS15640. MetaNetX MNXR70157.
- Farnesyl diphosphate + Water + Protoheme → Heme O + Diphosphate in the cytosol. Heme O synthase (EC 2.5.1.-), encoded by SA06_RS15880. MetaNetX MNXR83103.
- L-Glutamate 1-semialdehyde ⇌ 5-Amino-4-oxopentanoate in the cytosol. glutamate-1-semialdehyde aminotransferase (EC 5.4.3.8), encoded by SA06_RS26455. MetaNetX MNXR2422.
- 2 5-Amino-4-oxopentanoate → 2 Water + proton + Porphobilinogen in the cytosol. Porphobilinogen Synthase (EC 4.2.1.24), encoded by SA06_RS16200. Rhea 24067; KEGG R00036; MetaNetX MNXR103095.
- Water + 4 Porphobilinogen → Hydroxymethylbilane + 4 Ammonium in the cytosol. Hydroxymethylbilane Synthase (EC 2.5.1.61, 4.3.1.8), encoded by SA06_RS25215. Rhea 13188; KEGG R00084; MetaNetX MNXR100658.
- Hydroxymethylbilane → Water + Uroporphyrinogen III in the cytosol. Uroporphyrinogen-Iii Synthase (EC 4.2.1.75), encoded by (WP_000025495.1 or SA06_RS25210) or (SA06_RS16210 or WP_000107078.1). KEGG R03165; MetaNetX MNXR105139.
- 4 proton + Uroporphyrinogen III → 4 Carbon dioxide + Coproporphyrinogen III in the cytosol. Uroporphyrinogen Decarboxylase (Uroporphyrinogen Iii) (EC 4.1.1.37), encoded by SA06_RS28835. KEGG R03197; MetaNetX MNXR105140.
- Coproporphyrinogen III + 2 proton + O2 → 2 Carbon dioxide + 2 Water + Protoporphyrinogen IX in the cytosol. Coproporphyrinogen Oxidase (O2 Required) (EC 1.3.3.3), encoded by SA06_RS18080. Rhea 18260; KEGG R03220; MetaNetX MNXR96880.
- UroporphyrinogenI + 4 proton → 4 Carbon dioxide + Coproporphyrinogen I in the cytosol. uroporphyrinogen decarboxylase (uroporphyrinogen I) (EC 4.1.1.37), encoded by SA06_RS28835. MetaNetX MNXR5289.

Genes: SA06_RS18080, SA06_RS15640, SA06_RS26455, SA06_RS15880, SA06_RS25215, SA06_RS16200, WP_000025495.1, SA06_RS25210, SA06_RS16210, WP_000107078.1, SA06_RS28835

Subsystem: Heme synthesis